Glycolysis/gluconeogenesis in Streptococcus pneumoniae 4075 00
Subsystem of AGORA2 Streptococcus pneumoniae 4075 00, a genome-scale metabolic model of Streptococcus pneumoniae 4075 00, version 2.01. It holds 30 reactions and 30 genes.

1. 6-phospho-beta-glucosidase, EC 3.2.1.86
   H2O + Salicin 6-phosphate -> 2-(Hydroxymethyl)phenol + D-Glucose 6-phosphate  (cytosol)
   Genes: CN28_RS04690 or CN28_RS08700 or CN28_RS09380

2. alpha-D-Glucose 6-phosphate ketol-isomerase, EC 5.3.1.9
   D-Glucose 6-phosphate <-> beta-D-glucose 6-phosphate  (cytosol)
   Genes: CN28_RS12730

3. beta-D-Glucose 6-phosphate ketol-isomerase, EC 5.3.1.9
   beta-D-glucose 6-phosphate <-> D-Fructose 6-phosphate  (cytosol)
   Genes: CN28_RS12730

4. Phosphofructokinase, EC 2.7.1.11
   ATP + D-Fructose 6-phosphate -> ADP + D-Fructose 1,6-bisphosphate + H+  (cytosol)
   Genes: 760873.3.619_22.peg

5. Fructose-Bisphosphate Aldolase, EC 4.1.2.13
   D-Fructose 1,6-bisphosphate <-> Dihydroxyacetone phosphate + Glyceraldehyde 3-phosphate  (cytosol)
   Genes: 760873.3.1289_5.peg

6. Triose-Phosphate Isomerase, EC 5.3.1.1
   Dihydroxyacetone phosphate <-> Glyceraldehyde 3-phosphate  (cytosol)
   Genes: 760873.3.1465_45.peg

7. glyceraldehyde-3-phosphate dehydrogenase (NADP+) irreversible
   Glyceraldehyde 3-phosphate + H2O + NADP+ -> 3-Phospho-D-glycerate + 2 H+ + NADPH  (cytosol)
   Genes: CN28_RS07175

8. Phosphoglycerate Kinase, EC 2.7.2.3
   3-Phospho-D-glycerate + ATP <-> 3-Phospho-D-glyceroyl phosphate + ADP  (cytosol)
   Genes: 760873.3.495_30.peg

9. Glyceraldehyde-3-Phosphate Dehydrogenase, EC 1.2.1.12, 1.2.1.59
   Glyceraldehyde 3-phosphate + NAD+ + phosphate <-> 3-Phospho-D-glyceroyl phosphate + H+ + NADH  (cytosol)
   Genes: 760873.3.4_11.peg

10. D-Glyceraldehyde-3-phosphate:NADP+ oxidoreductase(phosphorylating), EC 1.2.1.13, 1.2.1.59
   Glyceraldehyde 3-phosphate + NADP+ + phosphate <-> 3-Phospho-D-glyceroyl phosphate + H+ + NADPH  (cytosol)
   Genes: 760873.3.838_12.peg

11. Phosphoglycerate Mutase, EC 5.4.2.1, 5.4.2.11, 5.4.2.12
   D-Glycerate 2-phosphate <-> 3-Phospho-D-glycerate  (cytosol)
   Genes: 760873.3.1544_33.peg

12. Glucose-6-Phosphate Isomerase, EC 5.3.1.9
   D-Glucose 6-phosphate <-> D-Fructose 6-phosphate  (cytosol)
   Genes: 760873.3.1965_27.peg

13. Phosphoglucomutase, EC 5.4.2.2, 5.4.2.5, 5.4.2.8
   D-Glucose 1-phosphate <-> D-Glucose 6-phosphate  (cytosol)
   Genes: CN28_RS09720

14. Salicin 6 phosphate glucohydrolase, EC 3.2.1.86
   H2O + Salicin 6-phosphate -> 2-(Hydroxymethyl)phenol + beta-D-glucose 6-phosphate  (cytosol)
   Genes: CN28_RS09380 or CN28_RS04690 or CN28_RS08700

15. Arbutin 6-phosphate glucohydrolase, EC 3.2.1.86
   Arbutin 6-phosphate + H2O -> D-Glucose 6-phosphate + Hydroquinone  (cytosol)
   Genes: CN28_RS04690 or CN28_RS08700 or CN28_RS09380

16. Arbutin 6-phosphate glucohydrolase, EC 3.2.1.86
   Arbutin 6-phosphate + H2O -> beta-D-glucose 6-phosphate + Hydroquinone  (cytosol)
   Genes: CN28_RS09380 or CN28_RS08700 or CN28_RS04690

17. Acetyl Coenzyme A Synthetase, EC 6.2.1.1
   Acetate + ATP + CoA -> Acetyl-CoA + AMP + Diphosphate  (cytosol)

18. pyruvate dehydrogenase (dihydrolipoamide) reversible, EC 2.3.1.12
   S-Acetyldihydrolipoamide + CoA <-> Acetyl-CoA + dihydrolipoamide  (cytosol)
   Genes: CN28_RS07290

19. pyruvate dehydrogenase (dihydrolipoamide dehydrogenase), EC 1.8.1.4
   dihydrolipoamide + NAD+ -> H+ + lipoamide + NADH  (cytosol)
   Genes: CN28_RS07285 or CN28_RS10160

20. alcohol dehydrogenase (ethanol), EC 1.1.1.1, 1.1.1.71
   Ethanol + NAD+ <-> Acetaldehyde + H+ + NADH  (cytosol)
   Genes: CN28_RS12415 or CN28_RS11345 or CN28_RS04580

21. 6-phospho-beta-glucosidase, EC 3.2.1.86
   6-Phospho-beta-D-glucosyl-(1,4)-D-glucose + H2O -> D-Glucose 6-phosphate + D-glucose  (cytosol)
   Genes: CN28_RS09380 or CN28_RS08700 or CN28_RS04690

22. aldose 1-epimerase (glucose), reversible, EC 5.1.3.3
   beta D-glucose <-> D-glucose  (cytosol)
   Genes: CN28_RS03500

23. Hexokinase (D-Glucose:ATP), EC 2.7.1.1, 2.7.1.2
   ATP + D-glucose -> ADP + D-Glucose 6-phosphate + H+  (cytosol)
   Genes: CN28_RS08980

24. Enolase, EC 4.2.1.11
   D-Glycerate 2-phosphate <-> H2O + Phosphoenolpyruvate  (cytosol)
   Genes: 760873.3.846_3.peg

25. Pyruvate Kinase, EC 2.7.1.40
   ADP + H+ + Phosphoenolpyruvate -> ATP + Pyruvate  (cytosol)
   Genes: 760873.3.620_36.peg

26. L-Lactate Dehydrogenase, EC 1.1.1.27
   L-lactate + NAD+ <-> H+ + NADH + Pyruvate  (cytosol)
   Genes: CN28_RS07525

27. fructose-1-phosphate kinase, EC 2.7.1.56
   ATP + D-Fructose 1-phosphate -> ADP + D-Fructose 1,6-bisphosphate + H+  (cytosol)
   Genes: CN28_RS07405 and CN28_RS06005

28. glucose-1-phosphate adenylyltransferase, EC 2.7.7.27
   ATP + D-Glucose 1-phosphate + H+ -> ADP alpha-D-glucoside(2-) + Diphosphate  (cytosol)
   Genes: CN28_RS07185 and CN28_RS07190

29. ATPD-glucose 6-phosphotransferase, EC 2.7.1.1
   ATP + beta D-glucose -> ADP + beta-D-glucose 6-phosphate + H+  (cytosol)
   Genes: CN28_RS08980

30. Phosphofructokinase, EC 2.7.1.11
   ATP + D-Tagatose 6-phosphate -> ADP + H+ + D-Tagatose 1,6-biphosphate  (cytosol)
   Genes: (CN28_RS07405 and CN28_RS06005) or CN28_RS06115